Methylglyoxal Degradation II (SMP0538302)

Organism: Bacteroides coprocola
Category: Metabolite Pathway / Metabolic
Propagated by homology from SMP0002096

Description:
The most common pathway for methylglyoxal detoxification is the glyoxalase system, which is composed of two enzymes that together convert methylglyoxal to (R)-lactate in the presence of glutathione. However, in E. coli, a single enzyme, glyoxalase III, catalyzes this conversion in a single step without involvement of glutathione. Activity of glyoxalase III increases at the transition to stationary phase and expression is dependent on RpoS, suggesting that this pathway may be important during stationary phase. (EcoCyc)